LPL_AU2 (Devlin-Moyer/macaw): map00261
Organism: Lactiplantibacillus plantarum WCFS1
4 reactions and 6 genes.

- L-Aspartate 4-semialdehyde + Phosphate + NADP+ ⇌ 4-Phospho-L-aspartate + NADPH + H+ in the cytosol. Aspartate-semialdehyde dehydrogenase (EC 1.2.1.11), encoded by (lp_2570) or (lp_1346).
- L-Aspartate + ATP C10H12N5O13P3 ⇌ ADP C10H12N5O10P2 + 4-Phospho-L-aspartate in the cytosol. Aspartate kinase (EC 2.7.2.4), encoded by (lp_2308) or (lp_0979).
- Sulfate + ATP C10H12N5O13P3 + GTP C10H12N5O14P3 + H2O → Diphosphate + Adenosine 5'-phosphosulfate + GDP C10H12N5O11P2 + Phosphate in the cytosol. Sulfate adenyltransferase (EC 2.7.7.4), encoded by lp_2119.
- H+ + ATP C10H12N5O13P3 + Sulfate → Adenosine 5'-phosphosulfate + Diphosphate in the cytosol. Sulfate adenylyltransferase (EC 2.7.7.4), encoded by lp_1378.

Genes: lp_2570, lp_1346, lp_2308, lp_0979, lp_2119, lp_1378